Cardiolipin Biosynthesis CL(14:0/22:5(7Z,10Z,13Z,16Z,19Z)/20:2(11Z,14Z)/22:6(4Z,7Z,10Z,13Z,16Z,19Z)) (SMP0221247, PW222940)

Organism: Homo sapiens
Category: Metabolite Pathway / Metabolic

Reactions among these elements:
1. Dihydroxyacetone phosphate + NADH => Glycerol 3-phosphate + NAD; enzyme: Glycerol-3-phosphate dehydrogenase [NAD(+)], cytoplasmic (GPD1)
2. CDP-DG(14:0/18:1(9Z)) + Glycerol 3-phosphate => PGP(14:0/18:1(9Z)) + Cytidine monophosphate; enzyme: CDP-diacylglycerol--glycerol-3-phosphate 3-phosphatidyltransferase, mitochondrial
3. Tetradecanoyl-CoA  + Glycerol 3-phosphate => Coenzyme A + LysoPA(14:0/0:0); enzyme: Glycerol-3-phosphate acyltransferase (GPAM), glycerol-3-phosphate acyltransferase
4. LysoPA(14:0/0:0) + Oleoyl-CoA => Coenzyme A + PA(14:0/18:1(9Z)); enzyme: 1-Acyl-sn-glycerol-3-phosphate acyltransferase epsilon

Proteins:
Glycerol-3-phosphate dehydrogenase [NAD(+)], cytoplasmic (GPD1, P21695); 1-Acyl-sn-glycerol-3-phosphate acyltransferase epsilon (AGPAT5, Q9NUQ2); Phosphatidate cytidylyltransferase 2 (CDS2, O95674); CDP-diacylglycerol--glycerol-3-phosphate 3-phosphatidyltransferase, mitochondrial (PGS1, Q32NB8); Phosphatidylglycerophosphatase and protein-tyrosine phosphatase 1 (PTPMT1, Q8WUK0); Cardiolipin synthase (CRLS1, Q9UJA2); Glycerol-3-phosphate acyltransferase

Genes in the diagram:
GPAM

Metabolites:
CDP-DG(14:0/18:1(9Z)); Coenzyme A; Cytidine monophosphate; Cytidine triphosphate; Dihydroxyacetone phosphate; Glycerol 3-phosphate; Hydrogen Ion; LysoPA(14:0/0:0); NAD; NADH; Oleoyl-CoA; PA(14:0/18:1(9Z)); PG(16:0/16:0); PGP(14:0/18:1(9Z)); Phosphate; Pyrophosphate; Tetradecanoyl-CoA ; Water

Summary:
Cardiolipin (CL) is an important component of the inner mitochondrial membrane where it constitutes about 20% of the total lipid composition. It is essential for the optimal function of numerous enzymes that are involved in mitochondrial energy metabolism (Wikipedia). Cardiolipin biosynthesis occurs mainly in the mitochondria, but there also exists an alternative synthesis route for CDP-diacylglycerol that takes place in the endoplasmic reticulum. This second route may supplement this pathway. All membrane-localized enzymes are coloured dark green in the image. First, dihydroxyacetone phosphate (or glycerone phosphate) from glycolysis is used by the cytosolic enzyme glycerol-3-phosphate dehydrogenase [NAD(+)] to synthesize sn-glycerol 3-phosphate. Second, the mitochondrial outer membrane enzyme glycerol-3-phosphate acyltransferase esterifies an acyl-group to the sn-1 position of sn-glycerol 3-phosphate to form 1-acyl-sn-glycerol 3-phosphate (lysophosphatidic acid or LPA). Third, the enzyme 1-acyl-sn-glycerol-3-phosphate acyltransferase converts LPA into phosphatidic acid (PA or 1,2-diacyl-sn-glycerol 3-phosphate) by esterifying an acyl-group to the sn-2 position of the glycerol backbone. PA is then transferred to the inner mitochondrial membrane to continue cardiolipin synthesis. Fourth, magnesium-dependent phosphatidate cytidylyltransferase catalyzes the conversion of PA into CDP-diacylglycerol. Fifth, CDP-diacylglycerol--glycerol-3-phosphate 3-phosphatidyltransferase synthesizes phosphatidylglycerophosphate (PGP). Sixth, phosphatidylglycerophosphatase and protein-tyrosine phosphatase dephosphorylates PGP to form phosphatidylglycerol (PG). Last, cardiolipin synthase catalyzes the synthesis of cardiolipin by transferring a phosphatidyl group from a second CDP-diacylglycerol to PG. It requires a divalent metal cation cofactor.

References:
PMID 16678169, PMID 21173190, PMID 22409430, PMID 18238778, PMID 16460752, PMID 24549054, PMID 7772607, PMID 14702039, PMID 17974005